Nicotinate and nicotinamide metabolism in Metapseudomonas resinovorans NBRC 106553
Subsystem of KBase model GCF_000412695.1, a genome-scale metabolic model of Metapseudomonas resinovorans NBRC 106553. It holds 13 reactions and 14 genes.
The model file names no subsystems; reactions are grouped by the subsystem or pathway that their identifiers have in BiGG, VMH, KEGG or MetaCyc, so a group may be only a fragment of its pathway.

1. Nicotinamide ribonucleotide phosphohydrolase (rxn01670_c0), EC 3.1.3.5
   H2O + Nicotinamide ribonucleotide -> Phosphate + N-Ribosylnicotinamide  (cytosol)
   Genes: PCA10_RS16305

2. N-Ribosylnicotinamide:orthophosphate ribosyltransferase (rxn01646_c0), EC 2.4.2.1
   Phosphate + N-Ribosylnicotinamide <-> H+ + Nicotinamide + Ribose 1-phosphate  (cytosol)
   Genes: PCA10_RS01520

3. Nicotinate D-ribonucleoside:orthophosphate ribosyltransferase (rxn01647_c0), EC 2.4.2.1
   Phosphate + Nicotinate D-ribonucleoside <-> H+ + Niacin + Ribose 1-phosphate  (cytosol)
   Genes: PCA10_RS01520

4. Nicotinate D-ribonucleotide:diphosphate phosphoribosyltransferase (rxn01265_c0), EC 2.4.2.11
   PPi + Nicotinate ribonucleotide <-> PRPP + Niacin  (cytosol)
   Genes: PCA10_RS07835

5. Nicotinate-nucleotide:pyrophosphate phosphoribosyltransferase (carboxylating) (rxn02402_c0), EC 2.4.2.19
   H+ + PRPP + Quinolinate -> CO2 + PPi + Nicotinate ribonucleotide  (cytosol)
   Genes: PCA10_RS04795

6. Nicotinate D-ribonucleotide phosphohydrolase (rxn02400_c0), EC 3.1.3.5
   H2O + Nicotinate ribonucleotide -> Phosphate + Nicotinate D-ribonucleoside  (cytosol)
   Genes: PCA10_RS16305

7. ATP:nicotinamide-nucleotide adenylyltransferase (rxn02155_c0), EC 2.7.7.1, 2.7.7.18
   ATP + Nicotinate ribonucleotide <-> PPi + Deamido-NAD  (cytosol)
   Genes: PCA10_RS03925

8. Deamido-NAD+:L-glutamine amido-ligase (AMP-forming) (rxn00190_c0), EC 6.3.5.1
   H2O + ATP + L-Glutamine + Deamido-NAD -> NAD + PPi + AMP + L-Glutamate + 2 H+  (cytosol)
   Genes: PCA10_RS04670

9. deamido-NAD+:ammonia ligase (AMP-forming) (rxn00138_c0), EC 6.3.1.5, 6.3.5.1
   ATP + NH3 + Deamido-NAD -> NAD + PPi + AMP + 2 H+  (cytosol)
   Genes: PCA10_RS07830 and PCA10_RS04670

10. NADPH:NAD+ oxidoreductase (B-specific) (rxn00083_c0), EC 1.6.1.1, 1.6.1.2, 1.6.1.3
   NAD + NADPH <-> NADH + NADP  (cytosol)
   Genes: PCA10_RS10570 or (PCA10_RS00565 and PCA10_RS00560) or PCA10_RS00555

11. ATP:NAD+ 2'-phosphotransferase (rxn00077_c0), EC 2.7.1.23
   ATP + NAD <-> NADP + ADP + H+  (cytosol)
   Genes: PCA10_RS10105

12. L-aspartate:oxygen oxidoreductase (rxn00338_c0), EC 1.4.3.16
   O2 + L-Aspartate -> H2O2 + H+ + Iminoaspartate  (cytosol)
   Genes: PCA10_RS21225

13. glycerone phosphate:iminosuccinate alkyltransferase (cyclizing) (rxn02988_c0), EC 2.5.1.72
   Glycerone-phosphate + Iminoaspartate -> 2 H2O + Phosphate + Quinolinate  (cytosol)
   Genes: PCA10_RS21925